One subsystem of Latilactobacillus_curvatus_ELA204100_testmultiplegenomes (TheMEMOLab/SalmonMicrobialGenomeAtlas_SMGA), a genome-scale metabolic model of Latilactobacillus curvatus: 4 reactions and 3 genes.

1. Dimethylallyltranstransferase, EC 2.5.1.1
   Dimethylallyl diphosphate + Isopentenyl diphosphate => Geranyl diphosphate + Diphosphate  (cytosol)

2. Geranyltranstransferase, EC 2.5.1.10
   Geranyl diphosphate + Isopentenyl diphosphate => Farnesyl diphosphate + Diphosphate  (cytosol)
   Genes: Latilactobacillus_curvatus_ELA204100__testmultiplegenomes.RAST.CDS.900

3. Farnesyltranstransferase (Trans, Trans, Cis-Geranylgeranyl Diphosphate-Generating), EC 2.5.1.-
   Farnesyl diphosphate + Isopentenyl diphosphate => Diphosphate + trans,trans,cis-Geranylgeranyl diphosphate  (cytosol)
   Genes: Latilactobacillus_curvatus_ELA204100__testmultiplegenomes.RAST.CDS.341

4. (R)-Mevalonate:NADP+ Oxidoreductase (Coa Acylating)
   CoA + (R)-mevalonate + 2 NADP+ <=> 2 H+ + Hydroxymethylglutaryl-CoA + 2 NADPH  (cytosol)
   Genes: Latilactobacillus_curvatus_ELA204100__testmultiplegenomes.RAST.CDS.112

Genes: Latilactobacillus_curvatus_ELA204100__testmultiplegenomes.RAST.CDS.341, Latilactobacillus_curvatus_ELA204100__testmultiplegenomes.RAST.CDS.900, Latilactobacillus_curvatus_ELA204100__testmultiplegenomes.RAST.CDS.112

Subsystem: Cholesterol metabolism